One subsystem of bin20.fa_assembly.RAST.mdl (vicru93/Community-scale-metabolic-modelling-in-AD), a genome-scale metabolic model of an organism or community that the file does not name: 11 reactions and 12 genes.
The model file names no subsystems; reactions are grouped by the subsystem or pathway that their identifiers have in BiGG, VMH, KEGG or MetaCyc, so a group may be only a fragment of its pathway.

1. ATP:2-amino-4-hydroxy-6-hydroxymethyl-7,8-dihydropteridine 6'-pyrophosphotransferase, EC 2.7.6.3
   ATP + 6-hydroxymethyl dihydropterin -> AMP + H+ + 2-Amino-4-hydroxy-6-hydroxymethyl-7-8-dihydropteridinediphosphate  (cytosol)
   Genes: bin20.fa_assembly.RAST.CDS.44 and bin20.fa_assembly.RAST.CDS.44_mRNA

2. 2-amino-4-hydroxy-6-hydroxymethyl-7,8-dihydropteridine-diphosphate:4-aminobenzoate 2-amino-4-hydroxydihydropteridine-6-methenyltransferase, EC 2.5.1.15
   ABEE + 2-Amino-4-hydroxy-6-hydroxymethyl-7-8-dihydropteridinediphosphate -> PPi + H+ + Dihydropteroate  (cytosol)
   Genes: (bin20.fa_assembly.RAST.CDS.2270 and bin20.fa_assembly.RAST.CDS.2270_mRNA) or (bin20.fa_assembly.RAST.CDS.44 and bin20.fa_assembly.RAST.CDS.44_mRNA)

3. 2-amino-4-hydroxy-6-hydroxymethyl-7,8-dihydropteridine:4-aminobenzoate 2-amino-4-hydroxydihydropteridine-6-methenyltransferase, EC 2.5.1.15
   ABEE + 6-hydroxymethyl dihydropterin <-> H2O + Dihydropteroate  (cytosol)
   Genes: (bin20.fa_assembly.RAST.CDS.2270 and bin20.fa_assembly.RAST.CDS.2270_mRNA) or (bin20.fa_assembly.RAST.CDS.44 and bin20.fa_assembly.RAST.CDS.44_mRNA)

4. 7,8-dihydropteroate:L-glutamate ligase (ADP-forming), EC 6.3.2.12, 6.3.2.17
   ATP + L-Glutamate + Dihydropteroate -> ADP + Phosphate + H+ + Dihydrofolate  (cytosol)
   Genes: bin20.fa_assembly.RAST.CDS.70

5. GTP 8,9-hydrolase, EC 3.5.4.16
   H2O + GTP -> Formamidopyrimidine nucleoside triphosphate  (cytosol)
   Genes: bin20.fa_assembly.RAST.CDS.656

6. formamidopyrimidine nucleoside triphosphate amidohydrolase, EC 3.5.4.16
   H2O + Formamidopyrimidine nucleoside triphosphate <-> Formate + H+ + 2,5-Diaminopyrimidine nucleoside triphosphate  (cytosol)
   Genes: bin20.fa_assembly.RAST.CDS.656

7. 2,5-Diaminopyrimidine nucleoside triphosphate mutase, EC 3.5.4.16
   2,5-Diaminopyrimidine nucleoside triphosphate <-> 2,5-Diamino-6-(5'-triphosphoryl-3',4'-trihydroxy-2'-oxopentyl)- amino-4-oxopyrimidine  (cytosol)
   Genes: bin20.fa_assembly.RAST.CDS.656 or (bin20.fa_assembly.RAST.CDS.55_mRNA and bin20.fa_assembly.RAST.CDS.55)

8. 2-Amino-4-hydroxy-6-(erythro-1,2,3-trihydroxypropyl) dihydropteridine triphosphate hydrolase, EC 3.5.4.16
   2,5-Diamino-6-(5'-triphosphoryl-3',4'-trihydroxy-2'-oxopentyl)- amino-4-oxopyrimidine -> H2O + 7,8-Dihydroneopterin 3'-triphosphate  (cytosol)
   Genes: bin20.fa_assembly.RAST.CDS.656

9. 2-Amino-4-hydroxy-6-(erythro-1,2,3-trihydroxypropyl) dihydropteridine triphosphate phosphohydrolase (alkaline optimum), EC 3.1.3.1
   3 H2O + 7,8-Dihydroneopterin 3'-triphosphate -> 3 Phosphate + 3 H+ + Dihydroneopterin  (cytosol)
   Genes: bin20.fa_assembly.RAST.CDS.296 and bin20.fa_assembly.RAST.CDS.296_mRNA

10. 7,8-dihydroneopterin 3'-triphosphate acetaldehyde-lyase (6-carboxy-5,6,7,8-tetrahydropterin and triphosphate-forming), EC 4.1.2.50
   H2O + 7,8-Dihydroneopterin 3'-triphosphate <-> H+ + Acetaldehyde + Triphosphate + 2-amino-4-oxo-3,4,5,6,7,8-hexahydropteridine-6-carboxylate  (cytosol)
   Genes: bin20.fa_assembly.RAST.CDS.2625 and bin20.fa_assembly.RAST.CDS.2625_mRNA

11. Tetrahydrofolate:L-glutamate gamma-ligase (ADP-forming), EC 6.3.2.17
   ATP + L-Glutamate + Tetrahydrofolate -> ADP + Phosphate + H+ + THF-L-glutamate  (cytosol)
   Genes: bin20.fa_assembly.RAST.CDS.70

Genes: bin20.fa_assembly.RAST.CDS.2270, bin20.fa_assembly.RAST.CDS.2270_mRNA, bin20.fa_assembly.RAST.CDS.44, bin20.fa_assembly.RAST.CDS.44_mRNA, bin20.fa_assembly.RAST.CDS.656, bin20.fa_assembly.RAST.CDS.55_mRNA, bin20.fa_assembly.RAST.CDS.55, bin20.fa_assembly.RAST.CDS.296, bin20.fa_assembly.RAST.CDS.296_mRNA, bin20.fa_assembly.RAST.CDS.70, bin20.fa_assembly.RAST.CDS.2625, bin20.fa_assembly.RAST.CDS.2625_mRNA

Subsystem: Folate biosynthesis